Pathway: Oxidative phosphorylation - Listeria monocytogenes L99 (serotype 4a)
KEGG pathway lml00190
Organism: Listeria monocytogenes L99 (serotype 4a) (Prokaryotes > Bacteria > Bacilli > Listeria)
Projected from a reference pathway through KEGG orthologs, so not all of it need apply to this organism.
Class: Metabolism > Energy metabolism

## Genes
  lmo4a_2395: pyridine nucleotide-disulphide oxidoreductase family protein [K03885; EC 1.6.5.9]
  lmo4a_2702: oxidoreductase, pyridine nucleotide-disulfide family [K03885; EC 1.6.5.9]
  ctaB (lmo4a_2106): protoheme IX farnesyltransferase [K02257; EC 2.5.1.141]
  ctaA (lmo4a_2107): cytochrome aa3 assembly protein [K02259; EC 1.17.99.9]
  qoxD (lmo4a_0016): quinol oxidase AA3, subunit IV [K02829; EC 7.1.1.5]
  qoxC (lmo4a_0015): quinol oxidase AA3, subunit III [K02828; EC 7.1.1.5]
  qoxB (lmo4a_0014): quinol oxidase AA3, subunit I [K02827; EC 7.1.1.5]
  qoxA (lmo4a_0013): quinol oxidase AA3, subunit II [K02826; EC 7.1.1.5]
  cydA (lmo4a_2781): cytochrome d ubiquinol oxidase, subunit I [K00425; EC 7.1.1.7]
  cydB (lmo4a_2780): cytochrome d ubiquinol oxidase, subunit II [K00426; EC 7.1.1.7]
  lmo4a_0123: ATP synthase F1, alpha subunit [K02111; EC 7.1.2.2, 7.2.2.1]
  atpA (lmo4a_2533): ATP synthase F1, alpha subunit [K02111; EC 7.1.2.2, 7.2.2.1]
  lmo4a_0125: ATP synthase F1, beta subunit [K02112; EC 7.1.2.2, 7.2.2.1]
  atpD (lmo4a_2531): ATP synthase F1, beta subunit [K02112; EC 7.1.2.2, 7.2.2.1]
  lmo4a_0124: ATP synthase F1, gamma subunit, putative [K02115]
  atpG (lmo4a_2532): ATP synthase F1, gamma subunit [K02115]
  lmo4a_0122: ATP synthase F1, delta subunit, putative [K02113]
  atpH (lmo4a_2534): ATP synthase F1, delta subunit [K02113]
  atpC (lmo4a_2530): ATP synthase F1, epsilon subunit [K02114]
  atpB (lmo4a_2537): ATP synthase F0, A subunit [K02108]
  atpF (lmo4a_2535): ATP synthase F0, B subunit [K02109]
  lmo4a_0121: ATP synthase F0, C subunit family protein [K02110]
  atpE (lmo4a_2536): ATP synthase F0, C subunit [K02110]
  lmo4a_0357: inorganic pyrophosphatase family protein [K01507; EC 3.6.1.1]
  ppaC (lmo4a_1505): inorganic pyrophosphatase, manganese-dependent [K15986; EC 3.6.1.1]
  hprP (lmo4a_2483): pyrophosphatase [K06019; EC 3.6.1.1]

## Modules complete in this genome
  Cytochrome aa3-600 menaquinol oxidase (M00416)
  F-type ATPase, prokaryotes and chloroplasts (M00157)
